Citrate cycle (TCA cycle) in Salmonella enterica subsp. enterica serovar Typhi str. P-stx-12
Subsystem of Path2Models BMID000000141630, a genome-scale metabolic model of Salmonella enterica subsp. enterica serovar Typhi str. P-stx-12. It holds 26 reactions and 57 genes.
The model assigns no subsystems; reactions are grouped by the KEGG pathway of their KEGG reaction, so a group may be only a fragment of its pathway. Arrows are two-way because the pipeline did not curate directions.

- H(+) + oxalatosuccinate(3-) ⇌ CO(2) + 2-oxoglutarate in the intracellular. oxalosuccinate carboxy-lyase (2-oxoglutarate-forming) (EC 1.1.1.41, 1.1.1.42, 4.1.1.-), encoded by STBHUCCB_17880 or MetaCyc_GH9O_2273_MONOMER.
- 2 H(+) + 2-oxoglutarate + Thiamine diphosphate ⇌ CO(2) + 3-Carboxy-1-hydroxypropyl-ThPP in the intracellular. R00621 (EC 1.2.4.2), encoded by STBHUCCB_22670 or STBHUCCB_1780 or STBHUCCB_22660.
- [Dihydrolipoyllysine-residue succinyltransferase] S-succinyldihydrolipoyllysine + Thiamine diphosphate ⇌ 3-Carboxy-1-hydroxypropyl-ThPP + Enzyme N6-(lipoyl)lysine in the intracellular. R03316 (EC 1.2.4.2), encoded by STBHUCCB_22670 or STBHUCCB_1780 or STBHUCCB_22660.
- H(+) + [Dihydrolipoyllysine-residue acetyltransferase] S-acetyldihydrolipoyllysine + Thiamine diphosphate ⇌ 2-Hydroxyethyl-ThPP + Enzyme N6-(lipoyl)lysine in the intracellular. R03270 (EC 1.2.4.1), encoded by STBHUCCB_1760 or STBHUCCB_1770 or STBHUCCB_1780.
- H(+) + H(+) + pyruvate + Thiamine diphosphate ⇌ CO(2) + 2-Hydroxyethyl-ThPP in the intracellular. pyruvate:thiamin diphosphate acetaldehydetransferase (decarboxylating) (EC 1.2.4.1, 2.2.1.6, 4.1.1.1), encoded by STBHUCCB_1760 or STBHUCCB_1350 or STBHUCCB_1360 or STBHUCCB_35810 or STBHUCCB_35820 or STBHUCCB_39220 or STBHUCCB_39230 or STBHUCCB_1770 or STBHUCCB_1780 or MetaCyc_GH9O_188_MONOMER or MetaCyc_GH9O_2586_MONOMER.
- CO(2) + ADP + phosphoenolpyruvate ⇌ ATP + oxaloacetate in the intracellular. ATP:oxaloacetate carboxy-lyase (transphosphorylating;phosphoenolpyruvate-forming) (EC 4.1.1.49), encoded by STBHUCCB_42380 or STBHUCCB_36820 or MetaCyc_GH9O_4345_MONOMER or MetaCyc_GH9O_5094_MONOMER.
- H2O + acetyl-CoA(4-) + oxaloacetate ⇌ H(+) + CoA + citrate in the intracellular. acetyl-CoA:oxaloacetate C-acetyltransferase (thioester-hydrolysing) (EC 2.3.3.1, 2.3.3.3, 4.1.3.7), encoded by STBHUCCB_22720 or STBHUCCB_23750 or STBHUCCB_23760 or STBHUCCB_23770 or STBHUCCB_700 or STBHUCCB_710 or STBHUCCB_720 or MetaCyc_GH9O_2799_MONOMER.
- H2O + cis-aconitate(3-) ⇌ citrate in the intracellular. citrate hydro-lyase (cis-aconitate-forming) (EC 4.2.1.3, 4.2.1.4), encoded by STBHUCCB_17240 or STBHUCCB_1830 or MetaCyc_GH9O_196_MONOMER or MetaCyc_GH9O_1536_MONOMER.
- CoA + citrate + ATP ⇌ acetyl-CoA(4-) + oxaloacetate + ADP + phosphate in the intracellular. acetyl-CoA:oxaloacetate C-acetyltransferase [(pro-S)-carboxymethyl-forming, ADP-phosphorylating] (EC 2.3.3.8, 4.1.3.6), encoded by STBHUCCB_22720 or STBHUCCB_23750 or STBHUCCB_23760 or STBHUCCB_23770 or STBHUCCB_700 or STBHUCCB_710 or STBHUCCB_720.
- dihydrolipoylprotein + acetyl-CoA(4-) ⇌ CoA + [Dihydrolipoyllysine-residue acetyltransferase] S-acetyldihydrolipoyllysine in the intracellular. acetyl-CoA:enzyme N6-(dihydrolipoyl)lysine S-acetyltransferase (EC 2.3.1.12), encoded by STBHUCCB_1770 or STBHUCCB_1760 or STBHUCCB_1780.
- H(+) + CO(2) + reduced ferredoxin + acetyl-CoA(4-) ⇌ CoA + oxidized ferredoxin + pyruvate in the intracellular. pyruvate:ferredoxin 2-oxidoreductase (CoA-acetylating) (EC 1.2.7.-, 1.2.7.1), encoded by STBHUCCB_1760 or STBHUCCB_1770 or STBHUCCB_1780 or STBHUCCB_20780 or STBHUCCB_21620 or STBHUCCB_33430 or STBHUCCB_16520.
- 2 H(+) + CO(2) + 2 reduced ferredoxin + succinyl-CoA(5-) ⇌ CoA + 2 oxidized ferredoxin + 2-oxoglutarate in the intracellular. 2-oxoglutarate:ferredoxin oxidoreductase (decarboxylating) (EC 1.2.7.3), encoded by STBHUCCB_1780 or STBHUCCB_22660 or STBHUCCB_22670.
- NAD(+) + isocitrate(3-) ⇌ NADH(2-) + CO(2) + 2-oxoglutarate in the intracellular. Isocitrate:NAD+ oxidoreductase (decarboxylating) (EC 1.1.1.286, 1.1.1.41), encoded by STBHUCCB_17880.
- H(+) + oxaloacetate + GTP ⇌ CO(2) + GDP(2-) + phosphoenolpyruvate in the intracellular. GTP:oxaloacetate carboxy-lyase (adding GTP;phosphoenolpyruvate-forming) (EC 4.1.1.32), encoded by STBHUCCB_36820 or STBHUCCB_42380 or MetaCyc_GH9O_4345_MONOMER or MetaCyc_GH9O_5094_MONOMER.
- H(+) + CO(2) + phosphoenolpyruvate + IDP ⇌ ITP(3-) + oxaloacetate in the intracellular. ITP:oxaloacetate carboxy-lyase (adding ITP; phosphoenolpyruvate-forming) (EC 4.1.1.32, 4.1.1.49), encoded by STBHUCCB_36820 or STBHUCCB_42380.
- H(+) + phosphate + IDP + succinyl-CoA(5-) ⇌ CoA + succinate(2-) + ITP(3-) in the intracellular. Succinate:CoA ligase (IDP-forming) (EC 6.2.1.4), encoded by STBHUCCB_22640 or STBHUCCB_22650.
- ADP + phosphate + succinyl-CoA(5-) ⇌ CoA + succinate(2-) + ATP in the intracellular. Succinate:CoA ligase (ADP-forming) (EC 6.2.1.4, 6.2.1.5), encoded by STBHUCCB_22640 or STBHUCCB_22650.
- H(+) + CoA + succinate(2-) + GTP ⇌ GDP(2-) + phosphate + succinyl-CoA(5-) in the intracellular. Succinate:CoA ligase (GDP-forming) (EC 6.2.1.4), encoded by STBHUCCB_22640 or STBHUCCB_22650.
- dihydrolipoylprotein + succinyl-CoA(5-) ⇌ CoA + [Dihydrolipoyllysine-residue succinyltransferase] S-succinyldihydrolipoyllysine in the intracellular. succinyl-CoA:enzyme N6-(dihydrolipoyl)lysine S-succinyltransferase (EC 2.3.1.61), encoded by STBHUCCB_22660 or STBHUCCB_1780 or STBHUCCB_22670.
- succinate(2-) + Ubiquinone ⇌ Ubiquinol + fumarate(2-) in the intracellular. Succinate:ubiquinone oxidoreductase (EC 1.3.5.1), encoded by STBHUCCB_22680 or STBHUCCB_22690 or STBHUCCB_22700 or STBHUCCB_22710 or STBHUCCB_46460 or STBHUCCB_46470 or STBHUCCB_46480 or STBHUCCB_46490.
- H2O + fumarate(2-) ⇌ (S)-malate in the intracellular. (S)-malate hydro-lyase (fumarate-forming) (EC 4.2.1.2), encoded by STBHUCCB_14220 or STBHUCCB_14230 or STBHUCCB_44490 or MetaCyc_GH9O_1847_MONOMER or MetaCyc_GH9O_2758_MONOMER.
- H(+) + NADH(2-) + oxaloacetate ⇌ NAD(+) + (S)-malate in the intracellular. (S)-malate:NAD+ oxidoreductase (EC 1.1.1.299, 1.1.1.37, 1.1.1.38), encoded by STBHUCCB_34620.
- H(+) + NADH(2-) + Enzyme N6-(lipoyl)lysine ⇌ dihydrolipoylprotein + NAD(+) in the intracellular. enzyme N6-(dihydrolipoyl)lysine:NAD+ oxidoreductase (EC 1.8.1.4), encoded by STBHUCCB_1780 or STBHUCCB_22660 or STBHUCCB_22670 or STBHUCCB_1760 or STBHUCCB_1770.
- pyruvate + ATP + bicarbonate ⇌ H(+) + oxaloacetate + ADP + phosphate in the intracellular. Pyruvate:carbon-dioxide ligase (ADP-forming) (EC 6.4.1.1), encoded by STBHUCCB_34540 or STBHUCCB_34550 or STBHUCCB_34560 or STBHUCCB_650 or STBHUCCB_660 or STBHUCCB_670.
- H(+) + oxalatosuccinate(3-) + NADPH ⇌ NADP(+) + isocitrate(3-) in the intracellular. Isocitrate:NADP+ oxidoreductase (EC 1.1.1.42), encoded by STBHUCCB_17880.
- H2O + cis-aconitate(3-) ⇌ isocitrate(3-) in the intracellular. isocitrate hydro-lyase (cis-aconitate-forming) (EC 4.2.1.3), encoded by STBHUCCB_17240 or STBHUCCB_1830.